Teichoic acid biosynthesis - Streptomyces sp. VN1
KEGG pathway strv00552
Organism: Streptomyces sp. VN1 (Prokaryotes > Bacteria > Actinomycetota > Streptomyces)
Projected from a reference pathway through KEGG orthologs, so not all of it need apply to this organism.
Only part of this genome's gene assignments is listed here.
Class: Metabolism > Glycan biosynthesis and metabolism

## Reactions
* UDP-N-acetyl-D-glucosamine + di-trans,poly-cis-Undecaprenyl phosphate => N-Acetyl-alpha-D-glucosaminyl-diphospho-ditrans,octacis-undecaprenol. UDP-N-acetyl-D-glucosamine + di-trans,poly-cis-Undecaprenyl phosphate <=> N-Acetyl-alpha-D-glucosaminyl-diphospho-ditrans,octacis-undecaprenol + UMP (R12859, EC 2.7.8.33). Catalysed by UDP-GlcNAc:undecaprenyl-phosphate/decaprenyl-phosphate GlcNAc-1-phosphate transferase: EZV63_25020.
